Organism: Bos taurus
Category: Metabolite Pathway / Metabolic
Propagated by homology from SMP0022214

## Description
A triglyceride (TG, triacylglycerol, TAG, or triacylglyceride) is an ester derived from glycerol and three fatty acids. Triglycerides are the main constituents of body fat in humans and other animals, as well as vegetable fat. They are also present in the blood to enable the bidirectional transference of adipose fat and blood glucose from the liver, and are a major component of human skin oils. (Wikipedia) De novo biosynthesis of triglycerides is also known as the phosphatidic acid pathway, and it is mainly associated with the liver and adipose tissue. All membrane-localized enzymes are coloured dark green in the image. First, dihydroxyacetone phosphate (or glycerone phosphate) from glycolysis is used by the cytosolic enzyme glycerol-3-phosphate dehydrogenase [NAD(+)] to synthesize sn-glycerol 3-phosphate. Second, the mitochondrial outer membrane enzyme glycerol-3-phosphate acyltransferase esterifies an acyl-group to the sn-1 position of sn-glycerol 3-phosphate to form 1-acyl-sn-glycerol 3-phosphate (lysophosphatidic acid or LPA). The next three steps are localized to the endoplasmic reticulum membrane. The enzyme 1-acyl-sn-glycerol-3-phosphate acyltransferase converts LPA into phosphatidic acid (1,2-diacyl-sn-glycerol 3-phosphate) by esterifying an acyl-group to the sn-2 position of the glycerol backbone. Next, magnesium-dependent phosphatidate phosphatase catalyzes the conversion of phosphatidic acid into diacylglycerol. Last, the enzyme diacylglycerol O-acyltransferase synthesizes triacylglycerol from diacylglycerol and a fatty acyl-CoA.

## Proteins
Glycerol-3-phosphate dehydrogenase [NAD(+)], cytoplasmic (GPD1, Q5EA88)

## Metabolites
Coenzyme A; DG(18:1(9Z)/22:0/0:0); Dihydroxyacetone phosphate; Docosanoyl-CoA; Glycerol 3-phosphate; Hydrogen Ion; LysoPA(18:1(9Z)/0:0); Meadoyl-CoA; NAD; NADH; Oleoyl-CoA; PA(18:1(9Z)/22:0); Phosphate; TG(18:1(9Z)/22:0/20:3(5Z,8Z,11Z)); Water

## Reactions among these elements
1. Dihydroxyacetone phosphate + NADH => Glycerol 3-phosphate + NAD; catalysed by Glycerol-3-phosphate dehydrogenase [NAD(+)], cytoplasmic (GPD1)
2. Oleoyl-CoA + Glycerol 3-phosphate => Coenzyme A + LysoPA(18:1(9Z)/0:0); catalysed by Glycerol-3-phosphate acyltransferase (GNPAT), glycerol-3-phosphate acyltransferase
3. LysoPA(18:1(9Z)/0:0) + Docosanoyl-CoA => Coenzyme A + PA(18:1(9Z)/22:0); catalysed by 1-Acyl-sn-glycerol-3-phosphate acyltransferase (AGPAT1)
4. PA(18:1(9Z)/22:0) + Water => DG(18:1(9Z)/22:0/0:0) + Phosphate; catalysed by Phosphatidate phosphatase
5. DG(18:1(9Z)/22:0/0:0) + Meadoyl-CoA => TG(18:1(9Z)/22:0/20:3(5Z,8Z,11Z)) + Coenzyme A; catalysed by Diacylglycerol O-acyltransferase

## References
PMID 16305752, PMID 16276094, PMID 11860120, PMID 19393038, PMID 11827942, PMID 12077321

Pathway: De Novo Triacylglycerol Biosynthesis TG(18:1(9Z)/22:0/20:3(5Z,8Z,11Z)) (SMP0155045)